Cardiolipin Biosynthesis CL(i-14:0/i-12:0/i-22:0/a-21:0) (SMP0061937, PW062889)

Organism: Homo sapiens
Category: Disease

Steps
1. NADH + Dihydroxyacetone phosphate + Hydrogen Ion => NAD + Glycerol 3-phosphate; catalysed by Glycerol-3-phosphate dehydrogenase [NAD(+)], cytoplasmic (GPD1)
2. Isotetradecanoyl-CoA + Glycerol 3-phosphate => Coenzyme A + LPA(i-14:0/0:0); catalysed by Glycerol-3-phosphate acyltransferase 1, mitochondrial (GPAM)
3. LPA(i-14:0/0:0) + Isododecanoyl-CoA => Coenzyme A + PA(i-14:0/i-12:0); catalysed by 1-acyl-sn-glycerol-3-phosphate acyltransferase epsilon (AGPAT5)
4. PA(i-14:0/i-12:0) + Cytidine triphosphate => CDP-DG(i-14:0/i-12:0) + Pyrophosphate; catalysed by Phosphatidate cytidylyltransferase 2 (CDS2); EC 2.7.7.41
5. CDP-DG(i-14:0/i-12:0) + Glycerol 3-phosphate => Cytidine monophosphate + PGP(i-14:0/i-12:0); catalysed by CDP-diacylglycerol--glycerol-3-phosphate 3-phosphatidyltransferase, mitochondrial (PGS1); EC 2.7.8.5
6. Water + PGP(i-14:0/i-12:0) => PG(i-14:0/i-12:0) + Phosphate; catalysed by Phosphatidylglycerophosphatase and protein-tyrosine phosphatase 1 (PTPMT1)
7. PG(i-14:0/i-12:0) + CDP-DG(i-22:0/a-21:0) => Cytidine monophosphate + CL(i-14:0/i-12:0/i-22:0/a-21:0); catalysed by Cardiolipin synthase (CRLS1)

Linked pathways
Glycolysis via Dihydroxyacetone phosphate

Proteins
Phosphatidate cytidylyltransferase 2 (CDS2, O95674); Cardiolipin synthase (CRLS1, Q9UJA2); CDP-diacylglycerol--glycerol-3-phosphate 3-phosphatidyltransferase, mitochondrial (PGS1, Q32NB8); Glycerol-3-phosphate acyltransferase 1, mitochondrial (GPAM, Q9HCL2); Glycerol-3-phosphate dehydrogenase [NAD(+)], cytoplasmic (GPD1, P21695); Phosphatidylglycerophosphatase and protein-tyrosine phosphatase 1 (PTPMT1, Q8WUK0); 1-acyl-sn-glycerol-3-phosphate acyltransferase epsilon (AGPAT5, Q9NUQ2)

Metabolites
CDP-DG(i-14:0/i-12:0); CDP-DG(i-22:0/a-21:0); CL(i-14:0/i-12:0/i-22:0/a-21:0); Coenzyme A; Cytidine monophosphate; Cytidine triphosphate; Dihydroxyacetone phosphate; Glycerol 3-phosphate; Hydrogen Ion; Isododecanoyl-CoA; Isotetradecanoyl-CoA; LPA(i-14:0/0:0); NAD; NADH; PA(i-14:0/i-12:0); PG(i-14:0/i-12:0); PGP(i-14:0/i-12:0); Phosphate; Pyrophosphate; Water

Description
Cardiolipin (CL) is an important component of the inner mitochondrial membrane where it constitutes about 20% of the total lipid composition. It is essential for the optimal function of numerous enzymes that are involved in mitochondrial energy metabolism. (Wikipedia) Cardiolipin biosynthesis occurs mainly in the mitochondria, but there also exists an alternative synthesis route for CDP-diacylglycerol that takes place in the endoplasmic reticulum. This second route may supplement this pathway. All membrane-localized enzymes are coloured dark green in the image. First, dihydroxyacetone phosphate (or glycerone phosphate) from glycolysis is used by the cytosolic enzyme glycerol-3-phosphate dehydrogenase [NAD(+)] to synthesize sn-glycerol 3-phosphate. Second, the mitochondrial outer membrane enzyme glycerol-3-phosphate acyltransferase esterifies an acyl-group to the sn-1 position of sn-glycerol 3-phosphate to form 1-acyl-sn-glycerol 3-phosphate (lysophosphatidic acid or LPA). Third, the enzyme 1-acyl-sn-glycerol-3-phosphate acyltransferase converts LPA into phosphatidic acid (PA or 1,2-diacyl-sn-glycerol 3-phosphate) by esterifying an acyl-group to the sn-2 position of the glycerol backbone. PA is then transferred to the inner mitochondrial membrane to continue cardiolipin synthesis. Fourth, magnesium-dependent phosphatidate cytidylyltransferase catalyzes the conversion of PA into CDP-diacylglycerol. Fifth, CDP-diacylglycerol--glycerol-3-phosphate 3-phosphatidyltransferase synthesizes phosphatidylglycerophosphate (PGP). Sixth, phosphatidylglycerophosphatase and protein-tyrosine phosphatase dephosphorylates PGP to form phosphatidylglycerol (PG). Last, cardiolipin synthase catalyzes the synthesis of cardiolipin by transferring a phosphatidyl group from a second CDP-diacylglycerol to PG. It requires a divalent metal cation cofactor. Newly synthesized cardiolipins undergo remodeling, a process carried out by the enzyme tafazzin. A mutated tafazzin gene disrupts this post-synthetic remodeling and causes Barth syndrome (BTHS), an X-linked human disease (PMID: 16973164). BTHS patients seem to lack acyl specificity and consequently, many potential cardiolipin species can exist (PMID: 16226238).

References
PMID 16678169, PMID 21173190, PMID 22409430, PMID 18238778, PMID 16460752, PMID 24549054, PMID 7772607, PMID 14702039, PMID 17974005